Pathway: Pinene, camphor and geraniol degradation - Staphylococcus schleiferi 1360-13
KEGG pathway ssch00907
Organism: Staphylococcus schleiferi 1360-13 (Prokaryotes > Bacteria > Bacilli > Staphylococcus)
Derived from the reference map by orthology, which does not show that the pathway is active here.
Class: Metabolism > Metabolism of terpenoids and polyketides

## Reactions
7-Methyl-3-oxo-6-octenoyl-CoA => 5-Methylhex-4-enoyl-CoA. 7-Methyl-3-oxo-6-octenoyl-CoA + CoA <=> 5-Methylhex-4-enoyl-CoA + Acetyl-CoA (R08091, EC 2.3.1.16). Catalysed by acetyl-CoA acyltransferase: LH95_01230.
5-Methyl-3-oxo-4-hexenoyl-CoA => 3-Methylcrotonyl-CoA. 5-Methyl-3-oxo-4-hexenoyl-CoA + CoA <=> 3-Methylcrotonyl-CoA + Acetyl-CoA (R08095, EC 2.3.1.16). Catalysed by acetyl-CoA acyltransferase: LH95_01230.
